Lysine biosynthesis in an organism or community that the file does not name
Subsystem of Model Exported from COBRA Toolbox (emilpaulitz/PCM), a genome-scale metabolic model of an organism or community that the file does not name. It holds 8 reactions and 11 genes.

reaction | equation | compartment | EC | gene rule | PMID
ATP:L-aspartate 4-phosphotransferase | Adenosine 5-triphosphate + Aspartate => Adenosine 5-diphosphate + Aspartyl-4-phosphate | chloroplast | 2.7.2.4 | LOC110868570 or LOC110879567 or LOC110924030 or LOC110926416 or lcl_NC_035449.2_prot_XP_022025871.1_2278 or lcl_NC_035449.2_prot_XP_022025872.1_2279 or lcl_NC_035449.2_prot_XP_022025873.1_2277 | -
L-Aspartate-4-semialdehyde:NADP+ oxidoreductase (phosphorylating) | Nicotinamide adenine dinucleotide phosphate + Orthophosphate + Aspartate 4-semialdehyde <=> Nicotinamide adenine dinucleotide phosphate - reduced + H+, proton + Aspartyl-4-phosphate | chloroplast | 1.2.1.11 | LOC110894530 | -
L-Homoserine:NAD+ oxidoreductase | Nicotinamide adenine dinucleotide + Homoserine <=> Nicotinamide adenine dinucleotide - reduced + H+, proton + Aspartate 4-semialdehyde | chloroplast | 1.1.1.3 | LOC110879567 | -
L-homoserine:NADP+ oxidoreductase | Nicotinamide adenine dinucleotide phosphate + Homoserine <=> Nicotinamide adenine dinucleotide phosphate - reduced + H+, proton + Aspartate 4-semialdehyde | chloroplast | 1.1.1.3 | LOC110879567 | -
2,3,4,5-tetrahydrodipicolinate:NAD+ 4-oxidoreductase | H2O, water + Nicotinamide adenine dinucleotide + 2,3,4,5-Tetrahydrodipicolinate <=> Nicotinamide adenine dinucleotide - reduced + H+, proton + (2S,4S)-4-Hydroxy-2,3,4,5-tetrahydrodipicolinate | chloroplast | 1.17.1.8 | LOC110939932 | -
2,3,4,5-tetrahydrodipicolinate:NADP+ 4-oxidoreductase | H2O, water + Nicotinamide adenine dinucleotide phosphate + 2,3,4,5-Tetrahydrodipicolinate <=> Nicotinamide adenine dinucleotide phosphate - reduced + H+, proton + (2S,4S)-4-Hydroxy-2,3,4,5-tetrahydrodipicolinate | chloroplast | 1.17.1.8 | LOC110939932 | -
LL-2,6-diaminoheptanedioate:2-oxoglutarate aminotransferase | alpha-Ketoglutarate, 2-Oxoglutarate + Diaminopimelate <=> H2O, water + Glutamate + H+, proton + 2,3,4,5-Tetrahydrodipicolinate | chloroplast | 2.6.1.83 | LOC110940144 | -
LL-2,6-Diaminoheptanedioate 2-epimerase | Diaminopimelate <=> meso-Diaminopimelate | chloroplast | 5.1.1.7 | LOC110904395 | -